One subsystem of D2R18 (sirno/niche_expansion_data), a genome-scale metabolic model of an organism or community that the file does not name: 24 reactions and 15 genes.
The model file names no subsystems; reactions are grouped by the subsystem or pathway that their identifiers have in BiGG, VMH, KEGG or MetaCyc, so a group may be only a fragment of its pathway.

1. KDO(2)-lipid IV A transport via ABC system (periplasm to extracellular)
   ATP [cytosol] + H2O [cytosol] + KDO(2)-lipid IV(A) [periplasm] => ADP [cytosol] + H+ [cytosol] + Phosphate [cytosol] + KDO(2)-lipid IV(A) [extracellular space]
   Genes: SEED_fig_6666666_289147_peg_745 or (SEED_fig_6666666_289147_peg_2389 and SEED_fig_6666666_289147_peg_745) or (SEED_fig_6666666_289147_peg_2389 and SEED_fig_6666666_289147_peg_2390 and SEED_fig_6666666_289147_peg_744 and SEED_fig_6666666_289147_peg_745)

2. 3-deoxy -D-manno-octulosonic -acid 8-phosphate synthase, EC 2.5.1.55
   D-Arabinose 5-phosphate + H2O + Phosphoenolpyruvate => 3-Deoxy-D-manno-octulosonate 8-phosphate + Phosphate  (cytosol)
   Genes: SEED_fig_6666666_289147_peg_3250

3. 3-deoxy-manno-octulosonate-8-phosphatase, EC 3.1.3.45
   H2O + 3-Deoxy-D-manno-octulosonate 8-phosphate => 3-Deoxy-D-manno-2-octulosonate + Phosphate  (cytosol)

4. 3-deoxy-manno-octulosonate cytidylyltransferase, EC 2.7.7.38
   CTP + 3-Deoxy-D-manno-2-octulosonate => CMP-3-deoxy-D-manno-octulosonate + Diphosphate  (cytosol)
   Genes: SEED_fig_6666666_289147_peg_753

5. 3-deoxy-D-manno-octulosonic acid transferase, EC 2.4.99.12
   CMP-3-deoxy-D-manno-octulosonate + 2,3,2'3'-Tetrakis(beta-hydroxymyristoyl)-D-glucosaminyl-1,6-beta-D-glucosamine 1,4'-bisphosphate => CMP + H+ + KDO-lipid IV(A)  (cytosol)
   Genes: SEED_fig_6666666_289147_peg_8

6. 3-deoxy-D-manno-octulosonic acid transferase, EC 2.4.99.13
   CMP-3-deoxy-D-manno-octulosonate + KDO-lipid IV(A) => CMP + H+ + KDO(2)-lipid IV(A)  (cytosol)
   Genes: SEED_fig_6666666_289147_peg_8

7. Endotoxin Synthesis (lauroyl transferase), EC 2.3.1.241
   Dodecanoyl-ACP (n-C12:0ACP) + KDO(2)-lipid IV(A) => Acyl carrier protein + KDO(2)-lipid IV(A) with laurate  (cytosol)

8. UDP-N-acetylglucosamine acyltransferase, EC 2.3.1.129
   (R)-3-Hydroxytetradecanoyl-[acyl-carrier protein] + UDP-N-acetyl-D-glucosamine <=> Acyl carrier protein + UDP-3-O-(3-hydroxytetradecanoyl)-N-acetylglucosamine  (cytosol)
   Genes: SEED_fig_6666666_289147_peg_2331 or SEED_fig_6666666_289147_peg_2504

9. UDP-3-O-acetylglucosamine deacetylase, EC 3.5.1.108
   H2O + UDP-3-O-(3-hydroxytetradecanoyl)-N-acetylglucosamine => Acetate + UDP-3-O-(3-hydroxytetradecanoyl)-D-glucosamine  (cytosol)
   Genes: SEED_fig_6666666_289147_peg_1935

10. UDP-3-O-(3-hydroxymyristoyl)glucosamine acyltransferase, EC 2.3.1.191
   (R)-3-Hydroxytetradecanoyl-[acyl-carrier protein] + UDP-3-O-(3-hydroxytetradecanoyl)-D-glucosamine => Acyl carrier protein + H+ + UDP-2,3-bis(3-hydroxytetradecanoyl)glucosamine  (cytosol)
   Genes: SEED_fig_6666666_289147_peg_2356

11. Lipid A disaccaride synthase, EC 2.4.1.182
   2,3-Bis(3-hydroxytetradecanoyl)-beta-D-glucosaminyl 1-phosphate + UDP-2,3-bis(3-hydroxytetradecanoyl)glucosamine => H+ + Lipid A Disaccharide + UDP  (cytosol)
   Genes: SEED_fig_6666666_289147_peg_2329

12. Tetraacyldisaccharide 4'kinase, EC 2.7.1.130
   ATP + Lipid A Disaccharide => ADP + H+ + 2,3,2'3'-Tetrakis(beta-hydroxymyristoyl)-D-glucosaminyl-1,6-beta-D-glucosamine 1,4'-bisphosphate  (cytosol)
   Genes: SEED_fig_6666666_289147_peg_1309

13. UDP-sugar hydrolase, EC 3.6.1.54
   H2O + UDP-2,3-bis(3-hydroxytetradecanoyl)glucosamine => 2 H+ + 2,3-Bis(3-hydroxytetradecanoyl)-beta-D-glucosaminyl 1-phosphate + UMP  (cytosol)

14. Endotoxin Synthesis (myristoyl transferase), EC 2.3.1.243
   KDO(2)-lipid IV(A) with laurate + Myristoyl-ACP (n-C14:0ACP) => Acyl carrier protein + KDO(2)-lipid (A)  (cytosol)

15. Lipid A transport via ABC system (periplasm)
   ATP [cytosol] + H2O [cytosol] + KDO(2)-lipid (A) [cytosol] => ADP [cytosol] + H+ [cytosol] + Phosphate [cytosol] + KDO(2)-lipid (A) [periplasm]
   Genes: SEED_fig_6666666_289147_peg_2816 or SEED_fig_6666666_289147_peg_3065

16. Lipid A transport via ABC system (periplasm to extracellular)
   ATP [cytosol] + H2O [cytosol] + KDO(2)-lipid (A) [periplasm] => ADP [cytosol] + H+ [cytosol] + Phosphate [cytosol] + KDO(2)-lipid (A) [extracellular space]
   Genes: SEED_fig_6666666_289147_peg_745 or (SEED_fig_6666666_289147_peg_2389 and SEED_fig_6666666_289147_peg_745) or (SEED_fig_6666666_289147_peg_2389 and SEED_fig_6666666_289147_peg_2390 and SEED_fig_6666666_289147_peg_744 and SEED_fig_6666666_289147_peg_745)

17. Endotoxin Synthesis (palmitoleoyl ACP)
   Cis-hexadec-9-enoyl-[acyl-carrier protein] (n-C16:1) + KDO(2)-lipid IV(A) => Acyl carrier protein + KDO(2)-lipid IV(A) with palmitoleoyl  (cytosol)

18. Endotoxin Synthesis (myristoyl transferase)
   KDO(2)-lipid IV(A) with palmitoleoyl + Myristoyl-ACP (n-C14:0ACP) => Acyl carrier protein + Cold adapted KDO(2)-lipid (A)  (cytosol)

19. Lipid (cold) A transport via ABC system (periplasm)
   ATP [cytosol] + H2O [cytosol] + Cold adapted KDO(2)-lipid (A) [cytosol] => ADP [cytosol] + H+ [cytosol] + Phosphate [cytosol] + Cold adapted KDO(2)-lipid (A) [periplasm]
   Genes: SEED_fig_6666666_289147_peg_2816

20. Cold lipid A transport via ABC system (periplasm to extracellular)
   ATP [cytosol] + H2O [cytosol] + Cold adapted KDO(2)-lipid (A) [periplasm] => ADP [cytosol] + H+ [cytosol] + Phosphate [cytosol] + Cold adapted KDO(2)-lipid (A) [extracellular space]
   Genes: SEED_fig_6666666_289147_peg_745 or (SEED_fig_6666666_289147_peg_2389 and SEED_fig_6666666_289147_peg_745)

21. Galactosyltransferase LPS O antigen biosynthesis
   Undecaprenyl phosphate + UDPgalactose => UMP + Undecaprenyl-diphosphate-galactose  (cytosol)

22. Rhamnosyl transferase LPS O antigen biosynthesis
   DTDP-L-rhamnose + Undecaprenyl-diphosphate-galactose => DTDP + H+ + Undecaprenyl-diphosphate-galactose-rhamnose  (cytosol)

23. Mannosyl transferase LPS O antigen biosynthesis
   GDP-D-mannose + Undecaprenyl-diphosphate-galactose-rhamnose => GDP + H+ + Undecaprenyl-diphosphate-galactose-rhamnose-mannose  (cytosol)

24. Abequosyl transferase LPS O antigen biosynthesis
   Undecaprenyl-diphosphate-galactose-rhamnose-mannose + CDP-abequose => CDP + H+ + Undecaprenyl diphosphate galactose-rhamnose-mannose-abequose  (cytosol)

Genes: SEED_fig_6666666_289147_peg_745, SEED_fig_6666666_289147_peg_2389, SEED_fig_6666666_289147_peg_2390, SEED_fig_6666666_289147_peg_744, SEED_fig_6666666_289147_peg_753, SEED_fig_6666666_289147_peg_3250, SEED_fig_6666666_289147_peg_2816, SEED_fig_6666666_289147_peg_3065, SEED_fig_6666666_289147_peg_2329, SEED_fig_6666666_289147_peg_8, SEED_fig_6666666_289147_peg_1309, SEED_fig_6666666_289147_peg_2356, SEED_fig_6666666_289147_peg_2331, SEED_fig_6666666_289147_peg_2504, SEED_fig_6666666_289147_peg_1935

Subsystem: Lipopolysaccharide Biosynthesis / Recycling